Recon3D_Harvey_Used_in_Script_120502 (opencobra/COBRA.papers): Transport, extracellular (part 6 of 13)
Organism: Homo sapiens
2227 reactions and 288 genes.

765. Amino Acid-Polyamine-Organocation (Apc) Tcdb:2.A.3.8.1
   Glycine [extracellular space] + L-Tryptophan [cytosol] ⇌ Glycine [cytosol] + L-Tryptophan [extracellular space]
   Genes: SLC7A5

766. Amino Acid-Polyamine-Organocation (Apc) Tcdb:2.A.3.8.1
   Glycine [extracellular space] + L-Tyrosine [cytosol] ⇌ Glycine [cytosol] + L-Tyrosine [extracellular space]
   Genes: SLC7A5

767. Amino Acid-Polyamine-Organocation (Apc) Tcdb:2.A.3.8.1
   Glycine [extracellular space] + L-Leucine [cytosol] ⇌ Glycine [cytosol] + L-Leucine [extracellular space]
   Genes: SLC7A5

768. Amino Acid-Polyamine-Organocation (Apc) Tcdb:2.A.3.8.1
   Glycine [extracellular space] + L-Proline [cytosol] ⇌ Glycine [cytosol] + L-Proline [extracellular space]
   Genes: SLC7A5

769. Amino Acid-Polyamine-Organocation (Apc) Tcdb:2.A.3.8.1
   Glycine [extracellular space] + L-Valine [cytosol] ⇌ Glycine [cytosol] + L-Valine [extracellular space]
   Genes: SLC7A5

770. Amino Acid-Polyamine-Organocation (Apc) Tcdb:2.A.3.8.1
   Glycine [extracellular space] + L-Homoserine [cytosol] ⇌ Glycine [cytosol] + L-Homoserine [extracellular space]
   Genes: SLC7A5

771. Y+Lat2 Utilized Transport
   Sodium [extracellular space] + Glycine [cytosol] + L-Serine [extracellular space] → Sodium [cytosol] + Glycine [extracellular space] + L-Serine [cytosol]
   Genes: SLC7A6

772. Y+Lat2 Utilized Transport
   Sodium [extracellular space] + Glycine [extracellular space] + L-Serine [cytosol] → Sodium [cytosol] + Glycine [cytosol] + L-Serine [extracellular space]
   Genes: SLC7A6

773. Y+Lat2 Utilized Transport
   Sodium [extracellular space] + Glycine [cytosol] + L-Methionine [extracellular space] → Sodium [cytosol] + Glycine [extracellular space] + L-Methionine [cytosol]
   Genes: SLC7A6

774. Y+Lat2 Utilized Transport
   Sodium [extracellular space] + Glycine [extracellular space] + L-Methionine [cytosol] → Sodium [cytosol] + Glycine [cytosol] + L-Methionine [extracellular space]
   Genes: SLC7A6

775. Y+Lat2 Utilized Transport
   Sodium [extracellular space] + Glycine [cytosol] + L-Tryptophan [extracellular space] → Sodium [cytosol] + Glycine [extracellular space] + L-Tryptophan [cytosol]
   Genes: SLC7A6

776. Y+Lat2 Utilized Transport
   Sodium [extracellular space] + Glycine [extracellular space] + L-Tryptophan [cytosol] → Sodium [cytosol] + Glycine [cytosol] + L-Tryptophan [extracellular space]
   Genes: SLC7A6

777. Y+Lat2 Utilized Transport
   Sodium [extracellular space] + Glycine [cytosol] + L-Phenylalanine [extracellular space] → Sodium [cytosol] + Glycine [extracellular space] + L-Phenylalanine [cytosol]
   Genes: SLC7A6

778. Y+Lat2 Utilized Transport
   Sodium [extracellular space] + Glycine [extracellular space] + L-Phenylalanine [cytosol] → Sodium [cytosol] + Glycine [cytosol] + L-Phenylalanine [extracellular space]
   Genes: SLC7A6

779. Y+Lat2 Utilized Transport
   Sodium [extracellular space] + Glycine [cytosol] + L-Tyrosine [extracellular space] → Sodium [cytosol] + Glycine [extracellular space] + L-Tyrosine [cytosol]
   Genes: SLC7A6

780. Y+Lat2 Utilized Transport
   Sodium [extracellular space] + Glycine [extracellular space] + L-Tyrosine [cytosol] → Sodium [cytosol] + Glycine [cytosol] + L-Tyrosine [extracellular space]
   Genes: SLC7A6

781. Y+Lat2 Utilized Transport
   Sodium [extracellular space] + Glycine [cytosol] + L-Leucine [extracellular space] → Sodium [cytosol] + Glycine [extracellular space] + L-Leucine [cytosol]
   Genes: SLC7A6

782. Y+Lat2 Utilized Transport
   Sodium [extracellular space] + Glycine [extracellular space] + L-Leucine [cytosol] → Sodium [cytosol] + Glycine [cytosol] + L-Leucine [extracellular space]
   Genes: SLC7A6

783. Y+Lat2 Utilized Transport
   Sodium [extracellular space] + Glycine [cytosol] + L-Proline [extracellular space] → Sodium [cytosol] + Glycine [extracellular space] + L-Proline [cytosol]
   Genes: SLC7A6

784. Y+Lat2 Utilized Transport
   Sodium [extracellular space] + Glycine [extracellular space] + L-Proline [cytosol] → Sodium [cytosol] + Glycine [cytosol] + L-Proline [extracellular space]
   Genes: SLC7A6

785. Y+Lat2 Utilized Transport
   Sodium [extracellular space] + Glycine [cytosol] + L-Valine [extracellular space] → Sodium [cytosol] + Glycine [extracellular space] + L-Valine [cytosol]
   Genes: SLC7A6

786. Y+Lat2 Utilized Transport
   Sodium [extracellular space] + Glycine [extracellular space] + L-Valine [cytosol] → Sodium [cytosol] + Glycine [cytosol] + L-Valine [extracellular space]
   Genes: SLC7A6

787. Y+Lat2 Utilized Transport
   Sodium [extracellular space] + Glycine [cytosol] + L-Threonine [extracellular space] → Sodium [cytosol] + Glycine [extracellular space] + L-Threonine [cytosol]
   Genes: SLC7A6

788. Y+Lat2 Utilized Transport
   Sodium [extracellular space] + Glycine [extracellular space] + L-Threonine [cytosol] → Sodium [cytosol] + Glycine [cytosol] + L-Threonine [extracellular space]
   Genes: SLC7A6

789. Y+Lat2 Utilized Transport
   Sodium [extracellular space] + Glycine [cytosol] + L-Homoserine [extracellular space] → Sodium [cytosol] + Glycine [extracellular space] + L-Homoserine [cytosol]
   Genes: SLC7A6

790. Y+Lat2 Utilized Transport
   Sodium [extracellular space] + Glycine [extracellular space] + L-Homoserine [cytosol] → Sodium [cytosol] + Glycine [cytosol] + L-Homoserine [extracellular space]
   Genes: SLC7A6

791. Y+Lat2 Utilized Transport
   Sodium [extracellular space] + Glycine [cytosol] + L-Isoleucine [extracellular space] → Sodium [cytosol] + Glycine [extracellular space] + L-Isoleucine [cytosol]
   Genes: SLC7A6

792. Y+Lat2 Utilized Transport
   Sodium [extracellular space] + Glycine [extracellular space] + L-Isoleucine [cytosol] → Sodium [cytosol] + Glycine [cytosol] + L-Isoleucine [extracellular space]
   Genes: SLC7A6

793. Amino Acid-Polyamine-Organocation (Apc) Tcdb:2.A.3.8.15
   Glycine [cytosol] + L-Lysine [extracellular space] → Glycine [extracellular space] + L-Lysine [cytosol]
   Genes: SLC7A9

794. Y+Lat2 Utilized Transport
   Sodium [extracellular space] + Glycine [extracellular space] + L-Lysine [cytosol] → Sodium [cytosol] + Glycine [cytosol] + L-Lysine [extracellular space]
   Genes: SLC7A6

795. Amino Acid-Polyamine-Organocation (Apc) Tcdb:2.A.3.8.15
   Glycine [cytosol] + Ornithine [extracellular space] → Ornithine [cytosol] + Glycine [extracellular space]
   Genes: SLC7A9

796. Y+Lat2 Utilized Transport
   Sodium [extracellular space] + Ornithine [cytosol] + Glycine [extracellular space] → Sodium [cytosol] + Glycine [cytosol] + Ornithine [extracellular space]
   Genes: SLC7A6

797. Hydrolysis of Glycylycine for Uptake
   H2O + Glycylglycine C4H8N2O3 ⇌ 2 Glycine  (cytosol)
   Genes: CNDP1 or CNDP2

798. Hydrolysis of Glycylsarcosine for Uptake
   H2O + Glycylsarcosine ⇌ Glycine + Sarcosine C3H7NO2  (cytosol)
   Genes: TPP1

799. Transport of Glycine with Symport of Sodium And Antiport of Proton by Snat5 Transporter
   H+ [cytosol] + Sodium [extracellular space] + Glycine [extracellular space] ⇌ H+ [extracellular space] + Sodium [cytosol] + Glycine [cytosol]
   Genes: SLC38A5

800. Hydrolysis of Glycylproline
   H2O + L-Prolinylglycine ⇌ Glycine + L-Proline  (cytosol)
   Genes: PEPD

801. Hydrolysis of Leucylglycine, EC 3.4.11.1
   H2O + Leucylglycine ⇌ Glycine + L-Leucine  (cytosol)

802. Hydrolysis of Glycylleucine, EC 3.4.11.2
   H2O + Glycylleucine ⇌ Glycine + L-Leucine  (cytosol)
   Genes: DPEP1 or CNDP2

803. Hydrolysis of Prolylglycine, EC 3.4.13.18
   H2O + Glycylproline ⇌ Glycine + L-Proline  (cytosol)
   Genes: PEPD

804. Glycine Reversible Transport via Proton Symport
   H+ [extracellular space] + Glycine [extracellular space] ⇌ H+ [cytosol] + Glycine [cytosol]
   Genes: SLC36A2 or SLC36A1

805. Amino Acid-Polyamine-Organocation (Apc) Tcdb:2.A.3.8.1
   L-Serine [extracellular space] + L-Proline [cytosol] ⇌ L-Serine [cytosol] + L-Proline [extracellular space]
   Genes: SLC7A5

806. Na+/Proline-L Symporter
   Sodium [extracellular space] + L-Proline [extracellular space] → Sodium [cytosol] + L-Proline [cytosol]
   Genes: SLC38A4 or SLC38A1 or SLC38A2 or (SLC6A19 and CLTRN) or (SLC6A19 and ACE2)

807. Amino Acid-Polyamine-Organocation (Apc) Tcdb:2.A.3.8.1
   L-Methionine [extracellular space] + L-Proline [cytosol] ⇌ L-Methionine [cytosol] + L-Proline [extracellular space]
   Genes: SLC7A5

808. L-Methionine Transport via Diffusion (Extracellular to Cytosol)
   L-Methionine [extracellular space] ⇌ L-Methionine [cytosol]
   Genes: SLC43A1 or SLC43A2

809. Amino Acid-Polyamine-Organocation (Apc) Tcdb:2.A.3.8.1
   L-Serine [extracellular space] + L-Methionine [cytosol] ⇌ L-Serine [cytosol] + L-Methionine [extracellular space]
   Genes: SLC7A5

810. Methionine/Leucine Exchange (Met In)
   L-Leucine [cytosol] + L-Methionine [extracellular space] → L-Methionine [cytosol] + L-Leucine [extracellular space]
   Genes: SLC3A2 and SLC7A5

811. Transport of L-Leucine via Sodium Symport
   Sodium [extracellular space] + L-Leucine [extracellular space] → Sodium [cytosol] + L-Leucine [cytosol]
   Genes: SLC38A1 or SLC7A3 or SLC3A2 or SLC7A2 or SLC7A1 or SLC6A14 or SLC38A4 or (SLC6A19 and CLTRN) or (SLC6A19 and ACE2)

812. Transport of L-Leucine  via Diffusion
   L-Leucine [extracellular space] ⇌ L-Leucine [cytosol]
   Genes: SLC43A1 or SLC43A2

813. Amino Acid-Polyamine-Organocation (Apc) Tcdb:2.A.3.8.1
   L-Serine [extracellular space] + L-Leucine [cytosol] ⇌ L-Serine [cytosol] + L-Leucine [extracellular space]
   Genes: SLC7A5

814. Amino Acid-Polyamine-Organocation (Apc) Tcdb:2.A.3.8.1
   L-Leucine [cytosol] + L-Tryptophan [extracellular space] ⇌ L-Leucine [extracellular space] + L-Tryptophan [cytosol]
   Genes: SLC7A5

815. Amino Acid-Polyamine-Organocation (Apc) Tcdb:2.A.3.8.1
   L-Leucine [cytosol] + L-Phenylalanine [extracellular space] ⇌ L-Leucine [extracellular space] + L-Phenylalanine [cytosol]
   Genes: SLC7A5

816. Amino Acid-Polyamine-Organocation (Apc) Tcdb:2.A.3.8.1
   L-Leucine [cytosol] + L-Tyrosine [extracellular space] ⇌ L-Tyrosine [cytosol] + L-Leucine [extracellular space]
   Genes: SLC7A5

817. Amino Acid-Polyamine-Organocation (Apc) Tcdb:2.A.3.8.1
   L-Leucine [extracellular space] + L-Proline [cytosol] ⇌ L-Leucine [cytosol] + L-Proline [extracellular space]
   Genes: SLC7A5

818. Amino Acid-Polyamine-Organocation (Apc) Tcdb:2.A.3.8.1
   L-Leucine [extracellular space] + L-Valine [cytosol] ⇌ L-Leucine [cytosol] + L-Valine [extracellular space]
   Genes: SLC7A5

819. Amino Acid-Polyamine-Organocation (Apc) Tcdb:2.A.3.8.1
   L-Threonine [cytosol] + L-Leucine [extracellular space] ⇌ L-Threonine [extracellular space] + L-Leucine [cytosol]
   Genes: SLC7A5

820. Amino Acid-Polyamine-Organocation (Apc) Tcdb:2.A.3.8.1
   L-Homoserine [cytosol] + L-Leucine [extracellular space] ⇌ L-Homoserine [extracellular space] + L-Leucine [cytosol]
   Genes: SLC7A5

821. L-Homoserine via Sodium Symport
   Sodium [extracellular space] + L-Homoserine [extracellular space] → Sodium [cytosol] + L-Homoserine [cytosol]
   Genes: SLC7A1 or SLC7A3 or SLC7A2

822. Amino Acid-Polyamine-Organocation (Apc) Tcdb:2.A.3.8.1
   L-Serine [extracellular space] + L-Homoserine [cytosol] ⇌ L-Serine [cytosol] + L-Homoserine [extracellular space]
   Genes: SLC7A5

823. Amino Acid-Polyamine-Organocation (Apc) Tcdb:2.A.3.8.1
   L-Homoserine [cytosol] + L-Methionine [extracellular space] ⇌ L-Methionine [cytosol] + L-Homoserine [extracellular space]
   Genes: SLC7A5

824. Amino Acid-Polyamine-Organocation (Apc) Tcdb:2.A.3.8.1
   L-Homoserine [cytosol] + L-Tryptophan [extracellular space] ⇌ L-Homoserine [extracellular space] + L-Tryptophan [cytosol]
   Genes: SLC7A5

825. Amino Acid-Polyamine-Organocation (Apc) Tcdb:2.A.3.8.1
   L-Homoserine [cytosol] + L-Phenylalanine [extracellular space] ⇌ L-Homoserine [extracellular space] + L-Phenylalanine [cytosol]
   Genes: SLC7A5

826. Amino Acid-Polyamine-Organocation (Apc) Tcdb:2.A.3.8.1
   L-Homoserine [cytosol] + L-Tyrosine [extracellular space] ⇌ L-Homoserine [extracellular space] + L-Tyrosine [cytosol]
   Genes: SLC7A5

827. Amino Acid-Polyamine-Organocation (Apc) Tcdb:2.A.3.8.1
   L-Homoserine [cytosol] + L-Proline [extracellular space] ⇌ L-Homoserine [extracellular space] + L-Proline [cytosol]
   Genes: SLC7A5

828. Amino Acid-Polyamine-Organocation (Apc) Tcdb:2.A.3.8.1
   L-Homoserine [cytosol] + L-Valine [extracellular space] ⇌ L-Homoserine [extracellular space] + L-Valine [cytosol]
   Genes: SLC7A5

829. Amino Acid-Polyamine-Organocation (Apc) Tcdb:2.A.3.8.1
   L-Threonine [extracellular space] + L-Homoserine [cytosol] ⇌ L-Threonine [cytosol] + L-Homoserine [extracellular space]
   Genes: SLC7A5

830. Amino Acid-Polyamine-Organocation (Apc) Tcdb:2.A.3.8.1
   L-Homoserine [extracellular space] + L-Isoleucine [cytosol] ⇌ L-Homoserine [cytosol] + L-Isoleucine [extracellular space]
   Genes: SLC7A5

831. Y+Lat2 Utilized Transport
   Sodium [extracellular space] + L-Serine [extracellular space] + L-Homoserine [cytosol] → Sodium [cytosol] + L-Serine [cytosol] + L-Homoserine [extracellular space]
   Genes: SLC7A6

832. Y+Lat2 Utilized Transport
   Sodium [extracellular space] + L-Serine [cytosol] + L-Homoserine [extracellular space] → Sodium [cytosol] + L-Serine [extracellular space] + L-Homoserine [cytosol]
   Genes: SLC7A6

833. Y+Lat2 Utilized Transport
   Sodium [extracellular space] + L-Homoserine [cytosol] + L-Methionine [extracellular space] → Sodium [cytosol] + L-Methionine [cytosol] + L-Homoserine [extracellular space]
   Genes: SLC7A6

834. Y+Lat2 Utilized Transport
   Sodium [extracellular space] + L-Methionine [cytosol] + L-Homoserine [extracellular space] → Sodium [cytosol] + L-Homoserine [cytosol] + L-Methionine [extracellular space]
   Genes: SLC7A6

835. Y+Lat2 Utilized Transport
   Sodium [extracellular space] + L-Homoserine [cytosol] + L-Tryptophan [extracellular space] → Sodium [cytosol] + L-Homoserine [extracellular space] + L-Tryptophan [cytosol]
   Genes: SLC7A6

836. Y+Lat2 Utilized Transport
   Sodium [extracellular space] + L-Homoserine [extracellular space] + L-Tryptophan [cytosol] → Sodium [cytosol] + L-Homoserine [cytosol] + L-Tryptophan [extracellular space]
   Genes: SLC7A6

837. Y+Lat2 Utilized Transport
   Sodium [extracellular space] + L-Homoserine [cytosol] + L-Phenylalanine [extracellular space] → Sodium [cytosol] + L-Homoserine [extracellular space] + L-Phenylalanine [cytosol]
   Genes: SLC7A6

838. Y+Lat2 Utilized Transport
   Sodium [extracellular space] + L-Homoserine [extracellular space] + L-Phenylalanine [cytosol] → Sodium [cytosol] + L-Homoserine [cytosol] + L-Phenylalanine [extracellular space]
   Genes: SLC7A6

839. Y+Lat2 Utilized Transport
   Sodium [extracellular space] + L-Homoserine [cytosol] + L-Tyrosine [extracellular space] → Sodium [cytosol] + L-Homoserine [extracellular space] + L-Tyrosine [cytosol]
   Genes: SLC7A6

840. Y+Lat2 Utilized Transport
   Sodium [extracellular space] + L-Homoserine [extracellular space] + L-Tyrosine [cytosol] → Sodium [cytosol] + L-Homoserine [cytosol] + L-Tyrosine [extracellular space]
   Genes: SLC7A6

841. Y+Lat2 Utilized Transport
   Sodium [extracellular space] + L-Homoserine [cytosol] + L-Leucine [extracellular space] → Sodium [cytosol] + L-Homoserine [extracellular space] + L-Leucine [cytosol]
   Genes: SLC7A6

842. Y+Lat2 Utilized Transport
   Sodium [extracellular space] + L-Homoserine [extracellular space] + L-Leucine [cytosol] → Sodium [cytosol] + L-Homoserine [cytosol] + L-Leucine [extracellular space]
   Genes: SLC7A6

843. Y+Lat2 Utilized Transport
   Sodium [extracellular space] + L-Homoserine [cytosol] + L-Proline [extracellular space] → Sodium [cytosol] + L-Homoserine [extracellular space] + L-Proline [cytosol]
   Genes: SLC7A6

844. Y+Lat2 Utilized Transport
   Sodium [extracellular space] + L-Homoserine [extracellular space] + L-Proline [cytosol] → Sodium [cytosol] + L-Homoserine [cytosol] + L-Proline [extracellular space]
   Genes: SLC7A6

845. Y+Lat2 Utilized Transport
   Sodium [extracellular space] + L-Homoserine [cytosol] + L-Valine [extracellular space] → Sodium [cytosol] + L-Homoserine [extracellular space] + L-Valine [cytosol]
   Genes: SLC7A6

846. Y+Lat2 Utilized Transport
   Sodium [extracellular space] + L-Homoserine [extracellular space] + L-Valine [cytosol] → Sodium [cytosol] + L-Homoserine [cytosol] + L-Valine [extracellular space]
   Genes: SLC7A6

847. Y+Lat2 Utilized Transport
   Sodium [extracellular space] + L-Threonine [extracellular space] + L-Homoserine [cytosol] → Sodium [cytosol] + L-Threonine [cytosol] + L-Homoserine [extracellular space]
   Genes: SLC7A6

848. Y+Lat2 Utilized Transport
   Sodium [extracellular space] + L-Threonine [cytosol] + L-Homoserine [extracellular space] → Sodium [cytosol] + L-Threonine [extracellular space] + L-Homoserine [cytosol]
   Genes: SLC7A6

849. Y+Lat2 Utilized Transport
   Sodium [extracellular space] + L-Homoserine [cytosol] + L-Isoleucine [extracellular space] → Sodium [cytosol] + L-Homoserine [extracellular space] + L-Isoleucine [cytosol]
   Genes: SLC7A6

850. Y+Lat2 Utilized Transport
   Sodium [extracellular space] + L-Homoserine [extracellular space] + L-Isoleucine [cytosol] → Sodium [cytosol] + L-Homoserine [cytosol] + L-Isoleucine [extracellular space]
   Genes: SLC7A6

851. Amino Acid-Polyamine-Organocation (Apc) Tcdb:2.A.3.8.15
   L-Lysine [extracellular space] + L-Homoserine [cytosol] → L-Lysine [cytosol] + L-Homoserine [extracellular space]
   Genes: SLC7A9

852. Y+Lat2 Utilized Transport
   Sodium [extracellular space] + L-Lysine [cytosol] + L-Homoserine [extracellular space] → Sodium [cytosol] + L-Lysine [extracellular space] + L-Homoserine [cytosol]
   Genes: SLC7A6

853. Amino Acid-Polyamine-Organocation (Apc) Tcdb:2.A.3.8.15
   L-Homoserine [cytosol] + Ornithine [extracellular space] → Ornithine [cytosol] + L-Homoserine [extracellular space]
   Genes: SLC7A9

854. Y+Lat2 Utilized Transport
   Sodium [extracellular space] + Ornithine [cytosol] + L-Homoserine [extracellular space] → Sodium [cytosol] + L-Homoserine [cytosol] + Ornithine [extracellular space]
   Genes: SLC7A6

855. Amino Acid-Polyamine-Organocation (Apc) Tcdb:2.A.3.8.15
   L-Histidine [extracellular space] + L-Homoserine [cytosol] → L-Homoserine [extracellular space] + L-Histidine [cytosol]
   Genes: SLC7A9

856. Y+Lat2 Utilized Transport
   Sodium [extracellular space] + L-Serine [extracellular space] + L-Histidine [cytosol] → Sodium [cytosol] + L-Serine [cytosol] + L-Histidine [extracellular space]
   Genes: SLC7A6

857. Amino Acid-Polyamine-Organocation (Apc) Tcdb:2.A.3.8.15
   L-Methionine [cytosol] + L-Histidine [extracellular space] → L-Histidine [cytosol] + L-Methionine [extracellular space]
   Genes: SLC7A9

858. Y+Lat2 Utilized Transport
   Sodium [extracellular space] + L-Histidine [cytosol] + L-Methionine [extracellular space] → Sodium [cytosol] + L-Methionine [cytosol] + L-Histidine [extracellular space]
   Genes: SLC7A6

859. Amino Acid-Polyamine-Organocation (Apc) Tcdb:2.A.3.8.15
   L-Histidine [extracellular space] + L-Tryptophan [cytosol] → L-Histidine [cytosol] + L-Tryptophan [extracellular space]
   Genes: SLC7A9

860. Y+Lat2 Utilized Transport
   Sodium [extracellular space] + L-Histidine [cytosol] + L-Tryptophan [extracellular space] → Sodium [cytosol] + L-Histidine [extracellular space] + L-Tryptophan [cytosol]
   Genes: SLC7A6

861. Amino Acid-Polyamine-Organocation (Apc) Tcdb:2.A.3.8.15
   L-Histidine [extracellular space] + L-Phenylalanine [cytosol] → L-Histidine [cytosol] + L-Phenylalanine [extracellular space]
   Genes: SLC7A9

862. Y+Lat2 Utilized Transport
   Sodium [extracellular space] + L-Histidine [cytosol] + L-Phenylalanine [extracellular space] → Sodium [cytosol] + L-Histidine [extracellular space] + L-Phenylalanine [cytosol]
   Genes: SLC7A6

863. Amino Acid-Polyamine-Organocation (Apc) Tcdb:2.A.3.8.15
   L-Histidine [extracellular space] + L-Tyrosine [cytosol] → L-Histidine [cytosol] + L-Tyrosine [extracellular space]
   Genes: SLC7A9

864. Y+Lat2 Utilized Transport
   Sodium [extracellular space] + L-Histidine [cytosol] + L-Tyrosine [extracellular space] → Sodium [cytosol] + L-Histidine [extracellular space] + L-Tyrosine [cytosol]
   Genes: SLC7A6

865. Amino Acid-Polyamine-Organocation (Apc) Tcdb:2.A.3.8.15
   L-Histidine [extracellular space] + L-Leucine [cytosol] → L-Histidine [cytosol] + L-Leucine [extracellular space]
   Genes: SLC7A9

866. Y+Lat2 Utilized Transport
   Sodium [extracellular space] + L-Histidine [cytosol] + L-Leucine [extracellular space] → Sodium [cytosol] + L-Histidine [extracellular space] + L-Leucine [cytosol]
   Genes: SLC7A6

867. Amino Acid-Polyamine-Organocation (Apc) Tcdb:2.A.3.8.15
   L-Histidine [extracellular space] + L-Proline [cytosol] → L-Histidine [cytosol] + L-Proline [extracellular space]
   Genes: SLC7A9

868. Y+Lat2 Utilized Transport
   Sodium [extracellular space] + L-Histidine [cytosol] + L-Proline [extracellular space] → Sodium [cytosol] + L-Histidine [extracellular space] + L-Proline [cytosol]
   Genes: SLC7A6

869. Amino Acid-Polyamine-Organocation (Apc) Tcdb:2.A.3.8.15
   L-Histidine [extracellular space] + L-Valine [cytosol] → L-Histidine [cytosol] + L-Valine [extracellular space]
   Genes: SLC7A9

870. Y+Lat2 Utilized Transport
   Sodium [extracellular space] + L-Histidine [cytosol] + L-Valine [extracellular space] → Sodium [cytosol] + L-Histidine [extracellular space] + L-Valine [cytosol]
   Genes: SLC7A6

871. Amino Acid-Polyamine-Organocation (Apc) Tcdb:2.A.3.8.15
   L-Threonine [cytosol] + L-Histidine [extracellular space] → L-Threonine [extracellular space] + L-Histidine [cytosol]
   Genes: SLC7A9

872. Y+Lat2 Utilized Transport
   Sodium [extracellular space] + L-Threonine [extracellular space] + L-Histidine [cytosol] → Sodium [cytosol] + L-Threonine [cytosol] + L-Histidine [extracellular space]
   Genes: SLC7A6

873. Amino Acid-Polyamine-Organocation (Apc) Tcdb:2.A.3.8.15
   L-Histidine [extracellular space] + L-Isoleucine [cytosol] → L-Histidine [cytosol] + L-Isoleucine [extracellular space]
   Genes: SLC7A9

874. Y+Lat2 Utilized Transport
   Sodium [extracellular space] + L-Homoserine [extracellular space] + L-Histidine [cytosol] → Sodium [cytosol] + L-Histidine [extracellular space] + L-Homoserine [cytosol]
   Genes: SLC7A6

875. Transport of L-Histidine with Symport of Sodium And Antiport of Proton by Snat5 Transporter
   H+ [cytosol] + Sodium [extracellular space] + L-Histidine [extracellular space] ⇌ H+ [extracellular space] + Sodium [cytosol] + L-Histidine [cytosol]
   Genes: SLC38A5

876. Y+Lat2 Utilized Transport
   Sodium [extracellular space] + L-Histidine [cytosol] + L-Isoleucine [extracellular space] → Sodium [cytosol] + L-Histidine [extracellular space] + L-Isoleucine [cytosol]
   Genes: SLC7A6

877. Amino Acid-Polyamine-Organocation (Apc) Tcdb:2.A.3.8.1
   L-Serine [extracellular space] + L-Isoleucine [cytosol] ⇌ L-Serine [cytosol] + L-Isoleucine [extracellular space]
   Genes: SLC7A5

878. Transport of L-Isoleucine  via Sodium Symport
   Sodium [extracellular space] + L-Isoleucine [extracellular space] → Sodium [cytosol] + L-Isoleucine [cytosol]
   Genes: SLC6A14 or (SLC6A19 and CLTRN) or (SLC6A19 and ACE2)

879. Amino Acid-Polyamine-Organocation (Apc) Tcdb:2.A.3.8.1
   L-Isoleucine [cytosol] + L-Methionine [extracellular space] ⇌ L-Methionine [cytosol] + L-Isoleucine [extracellular space]
   Genes: SLC7A5

880. Amino Acid-Polyamine-Organocation (Apc) Tcdb:2.A.3.8.1
   L-Isoleucine [cytosol] + L-Tryptophan [extracellular space] ⇌ L-Isoleucine [extracellular space] + L-Tryptophan [cytosol]
   Genes: SLC7A5

881. Amino Acid-Polyamine-Organocation (Apc) Tcdb:2.A.3.8.1
   L-Isoleucine [cytosol] + L-Phenylalanine [extracellular space] ⇌ L-Isoleucine [extracellular space] + L-Phenylalanine [cytosol]
   Genes: SLC7A5

882. Amino Acid-Polyamine-Organocation (Apc) Tcdb:2.A.3.8.1
   L-Isoleucine [cytosol] + L-Tyrosine [extracellular space] ⇌ L-Tyrosine [cytosol] + L-Isoleucine [extracellular space]
   Genes: SLC7A5

883. Amino Acid-Polyamine-Organocation (Apc) Tcdb:2.A.3.8.1
   L-Isoleucine [cytosol] + L-Leucine [extracellular space] ⇌ L-Isoleucine [extracellular space] + L-Leucine [cytosol]
   Genes: SLC7A5

884. Amino Acid-Polyamine-Organocation (Apc) Tcdb:2.A.3.8.1
   L-Isoleucine [cytosol] + L-Proline [extracellular space] ⇌ L-Isoleucine [extracellular space] + L-Proline [cytosol]
   Genes: SLC7A5

885. Amino Acid-Polyamine-Organocation (Apc) Tcdb:2.A.3.8.1
   L-Isoleucine [cytosol] + L-Valine [extracellular space] ⇌ L-Isoleucine [extracellular space] + L-Valine [cytosol]
   Genes: SLC7A5

886. Amino Acid-Polyamine-Organocation (Apc) Tcdb:2.A.3.8.1
   L-Threonine [extracellular space] + L-Isoleucine [cytosol] ⇌ L-Threonine [cytosol] + L-Isoleucine [extracellular space]
   Genes: SLC7A5

887. Y+Lat2 Utilized Transport
   Sodium [extracellular space] + L-Serine [cytosol] + L-Isoleucine [extracellular space] → Sodium [cytosol] + L-Serine [extracellular space] + L-Isoleucine [cytosol]
   Genes: SLC7A6

888. Y+Lat2 Utilized Transport
   Sodium [extracellular space] + L-Serine [extracellular space] + L-Isoleucine [cytosol] → Sodium [cytosol] + L-Serine [cytosol] + L-Isoleucine [extracellular space]
   Genes: SLC7A6

889. Y+Lat2 Utilized Transport
   Sodium [extracellular space] + L-Methionine [cytosol] + L-Isoleucine [extracellular space] → Sodium [cytosol] + L-Isoleucine [cytosol] + L-Methionine [extracellular space]
   Genes: SLC7A6

890. Y+Lat2 Utilized Transport
   Sodium [extracellular space] + L-Isoleucine [cytosol] + L-Methionine [extracellular space] → Sodium [cytosol] + L-Methionine [cytosol] + L-Isoleucine [extracellular space]
   Genes: SLC7A6

891. Y+Lat2 Utilized Transport
   Sodium [extracellular space] + L-Isoleucine [extracellular space] + L-Tryptophan [cytosol] → Sodium [cytosol] + L-Isoleucine [cytosol] + L-Tryptophan [extracellular space]
   Genes: SLC7A6

892. Y+Lat2 Utilized Transport
   Sodium [extracellular space] + L-Isoleucine [cytosol] + L-Tryptophan [extracellular space] → Sodium [cytosol] + L-Isoleucine [extracellular space] + L-Tryptophan [cytosol]
   Genes: SLC7A6

893. Y+Lat2 Utilized Transport
   Sodium [extracellular space] + L-Isoleucine [extracellular space] + L-Phenylalanine [cytosol] → Sodium [cytosol] + L-Isoleucine [cytosol] + L-Phenylalanine [extracellular space]
   Genes: SLC7A6

894. Y+Lat2 Utilized Transport
   Sodium [extracellular space] + L-Isoleucine [cytosol] + L-Phenylalanine [extracellular space] → Sodium [cytosol] + L-Isoleucine [extracellular space] + L-Phenylalanine [cytosol]
   Genes: SLC7A6

895. Y+Lat2 Utilized Transport
   Sodium [extracellular space] + L-Tyrosine [cytosol] + L-Isoleucine [extracellular space] → Sodium [cytosol] + L-Isoleucine [cytosol] + L-Tyrosine [extracellular space]
   Genes: SLC7A6

896. Y+Lat2 Utilized Transport
   Sodium [extracellular space] + L-Isoleucine [cytosol] + L-Tyrosine [extracellular space] → Sodium [cytosol] + L-Tyrosine [cytosol] + L-Isoleucine [extracellular space]
   Genes: SLC7A6

897. Y+Lat2 Utilized Transport
   Sodium [extracellular space] + L-Isoleucine [extracellular space] + L-Leucine [cytosol] → Sodium [cytosol] + L-Isoleucine [cytosol] + L-Leucine [extracellular space]
   Genes: SLC7A6

898. Y+Lat2 Utilized Transport
   Sodium [extracellular space] + L-Isoleucine [cytosol] + L-Leucine [extracellular space] → Sodium [cytosol] + L-Isoleucine [extracellular space] + L-Leucine [cytosol]
   Genes: SLC7A6

899. Y+Lat2 Utilized Transport
   Sodium [extracellular space] + L-Isoleucine [extracellular space] + L-Proline [cytosol] → Sodium [cytosol] + L-Isoleucine [cytosol] + L-Proline [extracellular space]
   Genes: SLC7A6

900. Y+Lat2 Utilized Transport
   Sodium [extracellular space] + L-Isoleucine [cytosol] + L-Proline [extracellular space] → Sodium [cytosol] + L-Isoleucine [extracellular space] + L-Proline [cytosol]
   Genes: SLC7A6

901. Y+Lat2 Utilized Transport
   Sodium [extracellular space] + L-Isoleucine [extracellular space] + L-Valine [cytosol] → Sodium [cytosol] + L-Isoleucine [cytosol] + L-Valine [extracellular space]
   Genes: SLC7A6

902. Y+Lat2 Utilized Transport
   Sodium [extracellular space] + L-Isoleucine [cytosol] + L-Valine [extracellular space] → Sodium [cytosol] + L-Isoleucine [extracellular space] + L-Valine [cytosol]
   Genes: SLC7A6

903. Y+Lat2 Utilized Transport
   Sodium [extracellular space] + L-Threonine [cytosol] + L-Isoleucine [extracellular space] → Sodium [cytosol] + L-Threonine [extracellular space] + L-Isoleucine [cytosol]
   Genes: SLC7A6

904. Y+Lat2 Utilized Transport
   Sodium [extracellular space] + L-Threonine [extracellular space] + L-Isoleucine [cytosol] → Sodium [cytosol] + L-Threonine [cytosol] + L-Isoleucine [extracellular space]
   Genes: SLC7A6

905. Y+Lat2 Utilized Transport
   Sodium [extracellular space] + L-Lysine [cytosol] + L-Isoleucine [extracellular space] → Sodium [cytosol] + L-Lysine [extracellular space] + L-Isoleucine [cytosol]
   Genes: SLC7A6

906. Amino Acid-Polyamine-Organocation (Apc) Tcdb:2.A.3.8.15
   L-Lysine [extracellular space] + L-Isoleucine [cytosol] → L-Lysine [cytosol] + L-Isoleucine [extracellular space]
   Genes: SLC7A9

907. Y+Lat2 Utilized Transport
   Sodium [extracellular space] + Ornithine [cytosol] + L-Isoleucine [extracellular space] → Sodium [cytosol] + L-Isoleucine [cytosol] + Ornithine [extracellular space]
   Genes: SLC7A6

908. Amino Acid-Polyamine-Organocation (Apc) Tcdb:2.A.3.8.15
   L-Isoleucine [cytosol] + Ornithine [extracellular space] → Ornithine [cytosol] + L-Isoleucine [extracellular space]
   Genes: SLC7A9

909. Transport of L-Isoleucine by Atb0 Transporter
   2 Sodium [extracellular space] + Chloride [extracellular space] + L-Isoleucine [extracellular space] → 2 Sodium [cytosol] + Chloride [cytosol] + L-Isoleucine [cytosol]
   Genes: SLC6A14

910. Iso-Leucine Transport by B0At3
   Sodium [extracellular space] + Chloride [extracellular space] + L-Isoleucine [extracellular space] → Sodium [cytosol] + Chloride [cytosol] + L-Isoleucine [cytosol]
   Genes: SLC6A18 and CLTRN

911. Y+Lat2 Utilized Transport
   Ornithine [cytosol] + L-Lysine [extracellular space] ⇌ L-Lysine [cytosol] + Ornithine [extracellular space]
   Genes: SLC7A6

912. Serine/Lysine Na-Dependent Exchange (Ser In)
   Sodium [extracellular space] + L-Serine [extracellular space] + L-Lysine [cytosol] → Sodium [cytosol] + L-Serine [cytosol] + L-Lysine [extracellular space]
   Genes: SLC7A7 and SLC3A1

913. Transport of L-Lysine  via Sodium Symport
   Sodium [extracellular space] + L-Lysine [extracellular space] → Sodium [cytosol] + L-Lysine [cytosol]
   Genes: SLC6A14 or SLC22A5

914. Y+Lat2 Utilized Transport
   Sodium [extracellular space] + L-Lysine [cytosol] + L-Methionine [extracellular space] → Sodium [cytosol] + L-Lysine [extracellular space] + L-Methionine [cytosol]
   Genes: SLC7A6

915. Transport of L-Lysine via Diffusion
   L-Lysine [extracellular space] → L-Lysine [cytosol]
   Genes: SLC7A1 or SLC7A2 or SLC38A4 or SLC7A3

916. Y+Lat2 Utilized Transport
   Sodium [extracellular space] + L-Lysine [cytosol] + L-Tryptophan [extracellular space] → Sodium [cytosol] + L-Lysine [extracellular space] + L-Tryptophan [cytosol]
   Genes: SLC7A6

917. Amino Acid-Polyamine-Organocation (Apc) Tcdb:2.A.3.8.15
   L-Serine [cytosol] + L-Lysine [extracellular space] → L-Serine [extracellular space] + L-Lysine [cytosol]
   Genes: SLC7A9

918. Y+Lat2 Utilized Transport
   Sodium [extracellular space] + L-Lysine [cytosol] + L-Phenylalanine [extracellular space] → Sodium [cytosol] + L-Lysine [extracellular space] + L-Phenylalanine [cytosol]
   Genes: SLC7A6

919. Amino Acid-Polyamine-Organocation (Apc) Tcdb:2.A.3.8.15
   L-Lysine [extracellular space] + L-Methionine [cytosol] → L-Lysine [cytosol] + L-Methionine [extracellular space]
   Genes: SLC7A9

920. Y+Lat2 Utilized Transport
   Sodium [extracellular space] + L-Lysine [cytosol] + L-Tyrosine [extracellular space] → Sodium [cytosol] + L-Lysine [extracellular space] + L-Tyrosine [cytosol]
   Genes: SLC7A6

921. Amino Acid-Polyamine-Organocation (Apc) Tcdb:2.A.3.8.15
   L-Lysine [extracellular space] + L-Tryptophan [cytosol] → L-Lysine [cytosol] + L-Tryptophan [extracellular space]
   Genes: SLC7A9

922. Y+Lat2 Utilized Transport
   Sodium [extracellular space] + L-Lysine [cytosol] + L-Leucine [extracellular space] → Sodium [cytosol] + L-Lysine [extracellular space] + L-Leucine [cytosol]
   Genes: SLC7A6

923. Y+Lat2 Utilized Transport
   Sodium [extracellular space] + L-Serine [extracellular space] + L-Leucine [cytosol] → Sodium [cytosol] + L-Serine [cytosol] + L-Leucine [extracellular space]
   Genes: SLC7A6

924. Y+Lat2 Utilized Transport
   Sodium [extracellular space] + L-Serine [cytosol] + L-Leucine [extracellular space] → Sodium [cytosol] + L-Serine [extracellular space] + L-Leucine [cytosol]
   Genes: SLC7A6

925. Y+Lat2 Utilized Transport
   Sodium [extracellular space] + L-Leucine [cytosol] + L-Methionine [extracellular space] → Sodium [cytosol] + L-Methionine [cytosol] + L-Leucine [extracellular space]
   Genes: SLC7A6

926. Y+Lat2 Utilized Transport
   Sodium [extracellular space] + L-Methionine [cytosol] + L-Leucine [extracellular space] → Sodium [cytosol] + L-Leucine [cytosol] + L-Methionine [extracellular space]
   Genes: SLC7A6

927. Y+Lat2 Utilized Transport
   Sodium [extracellular space] + L-Leucine [cytosol] + L-Tryptophan [extracellular space] → Sodium [cytosol] + L-Leucine [extracellular space] + L-Tryptophan [cytosol]
   Genes: SLC7A6

928. Y+Lat2 Utilized Transport
   Sodium [extracellular space] + L-Leucine [extracellular space] + L-Tryptophan [cytosol] → Sodium [cytosol] + L-Leucine [cytosol] + L-Tryptophan [extracellular space]
   Genes: SLC7A6

929. Y+Lat2 Utilized Transport
   Sodium [extracellular space] + L-Leucine [cytosol] + L-Phenylalanine [extracellular space] → Sodium [cytosol] + L-Leucine [extracellular space] + L-Phenylalanine [cytosol]
   Genes: SLC7A6

930. Y+Lat2 Utilized Transport
   Sodium [extracellular space] + L-Leucine [extracellular space] + L-Phenylalanine [cytosol] → Sodium [cytosol] + L-Leucine [cytosol] + L-Phenylalanine [extracellular space]
   Genes: SLC7A6

931. Y+Lat2 Utilized Transport
   Sodium [extracellular space] + L-Leucine [cytosol] + L-Tyrosine [extracellular space] → Sodium [cytosol] + L-Tyrosine [cytosol] + L-Leucine [extracellular space]
   Genes: SLC7A6

932. Y+Lat2 Utilized Transport
   Sodium [extracellular space] + L-Tyrosine [cytosol] + L-Leucine [extracellular space] → Sodium [cytosol] + L-Leucine [cytosol] + L-Tyrosine [extracellular space]
   Genes: SLC7A6

933. Y+Lat2 Utilized Transport
   Sodium [extracellular space] + L-Leucine [cytosol] + L-Proline [extracellular space] → Sodium [cytosol] + L-Leucine [extracellular space] + L-Proline [cytosol]
   Genes: SLC7A6

934. Y+Lat2 Utilized Transport
   Sodium [extracellular space] + L-Leucine [extracellular space] + L-Proline [cytosol] → Sodium [cytosol] + L-Leucine [cytosol] + L-Proline [extracellular space]
   Genes: SLC7A6

935. Y+Lat2 Utilized Transport
   Sodium [extracellular space] + L-Leucine [cytosol] + L-Valine [extracellular space] → Sodium [cytosol] + L-Leucine [extracellular space] + L-Valine [cytosol]
   Genes: SLC7A6

936. Y+Lat2 Utilized Transport
   Sodium [extracellular space] + L-Leucine [extracellular space] + L-Valine [cytosol] → Sodium [cytosol] + L-Leucine [cytosol] + L-Valine [extracellular space]
   Genes: SLC7A6

937. Y+Lat2 Utilized Transport
   Sodium [extracellular space] + L-Threonine [extracellular space] + L-Leucine [cytosol] → Sodium [cytosol] + L-Threonine [cytosol] + L-Leucine [extracellular space]
   Genes: SLC7A6

938. Y+Lat2 Utilized Transport
   Sodium [extracellular space] + L-Threonine [cytosol] + L-Leucine [extracellular space] → Sodium [cytosol] + L-Threonine [extracellular space] + L-Leucine [cytosol]
   Genes: SLC7A6